AGORA2 Bacillus cereus K 5975c: Fructose and mannose metabolism
Organism: Bacillus cereus K 5975c
17 reactions and 33 genes.

1. Allulose 6-phosphate epimerase (ALLULPE), EC 5.1.3, 5.1.3.-
   Allulose 6-phosphate <=> D-Fructose 6-phosphate  (cytosol)
   Genes: IGY_RS30765

2. ADP:D-fructose-6-phosphate 1-phosphotransferase (ADP1P)
   ADP + D-Fructose 6-phosphate <=> AMP + D-Fructose 1,6-bisphosphate + H+  (cytosol)
   Genes: IGY_RS24290 or WP_001132863.1

3. ITP:D-fructose-6-phosphate 1-phosphotransferase (ITPF6PT)
   D-Fructose 6-phosphate + ITP(3-) <=> D-Fructose 1,6-bisphosphate + H+ + IDP(3-)  (cytosol)
   Genes: WP_000148217.1 or IGY_RS00325 or IGY_RS00320

4. Mannose-6-Phosphate Isomerase (MAN6PI), EC 5.3.1.8
   D-Mannose 6-phosphate <=> D-Fructose 6-phosphate  (cytosol)
   Genes: IGY_RS13105 or IGY_RS11825

5. UTP:D-Fructose-6-Phosphate 1-Phosphotransferase (r0191)
   D-Fructose 6-phosphate + UTP => D-Fructose 1,6-bisphosphate + H+ + UDP  (cytosol)
   Genes: IGY_RS00320 or IGY_RS00325 or WP_000148217.1

6. ATP:erythritol 4-phosphotransferase (ETLPT)
   ATP + Erythritol <=> ADP + D-Erythritol 4-phosphate  (cytosol)
   Genes: IGY_RS22300 or WP_000760013.1

7. D-Fructose 1-Phosphate D-Glyceraldehyde-3-Phosphate-Lyase (FBA2), EC 4.1.2.13
   D-Fructose 1-phosphate <=> Dihydroxyacetone phosphate + D-Glyceraldehyde  (cytosol)
   Genes: IGY_RS01180

8. Triokinase (TRIOK), EC 2.7.1.28
   ATP + D-Glyceraldehyde => ADP + Glyceraldehyde 3-phosphate + H+  (cytosol)
   Genes: IGY_RS25875 or IGY_RS16835 or WP_000869595.1 or IGY_RS20790 or IGY_RS29965 or IGY_RS23680 or IGY_RS14285

9. Fructose-2, 6-Bisphosphate 2-Phosphatase (FBP26), EC 3.1.3.46
   beta-D-fructofuranose 2,6-bisphosphate(4-) + H2O => D-Fructose 6-phosphate + phosphate  (cytosol)
   Genes: IGY_RS07170 or IGY_RS12290

10. Fucokinase (FK), EC 2.7.1.52
   ATP + L-fucose => ADP + L-Fucose 1-phosphate + H+  (cytosol)
   Genes: IGY_RS09480 or WP_000640856.1

11. L-fucose:NAD+ 1-oxidoreductase (LFOR)
   L-fucose + NAD+ <=> L-Fucono-1,5-lactone + H+ + NADH  (cytosol)
   Genes: WP_016078361.1 or WP_016077273.1

12. mannose-1-phosphate guanylyltransferase (MAN1PT), EC 2.7.7.13
   GTP + H+ + D-Mannose 1-phosphate => GDP-alpha-D-mannose(2-) + Diphosphate  (cytosol)
   Genes: IGY_RS06370 or IGY_RS06370

13. Phosphomannomutase (PMANM), EC 5.4.2.8
   D-Mannose 1-phosphate <=> D-Mannose 6-phosphate  (cytosol)
   Genes: IGY_RS06370

14. salicylaldehyde:NAD+ oxidoreductase (SCALDOR)
   H2O + NAD+ + Salicylaldehyde <=> 2 H+ + NADH + Salicylic acid, o-Hydroxybenzoic acid  (cytosol)
   Genes: IGY_RS08935 or IGY_RS16235 or WP_000591707.1 or WP_000414849.1

15. xylose isomerase (XYLI2), EC 5.3.1.5
   D-glucose <=> D-Fructose  (cytosol)
   Genes: IGY_RS03255 or WP_000103654.1

16. Hexokinase (D-Fructose:ATP) (HEX7), EC 2.7.1.1, 2.7.1.4
   ATP + D-Fructose => ADP + D-Fructose 6-phosphate + H+  (cytosol)
   Genes: IGY_RS23740 or WP_016078098.1

17. UTP:D-Tagatose 6-phosphate 1-phosphotransferase (r0612)
   D-Tagatose 6-phosphate + UTP <=> H+ + D-Tagatose 1,6-biphosphate + UDP  (cytosol)
   Genes: IGY_RS00325 or WP_000148217.1 or IGY_RS00320

Genes: IGY_RS24290, WP_001132863.1, IGY_RS30765, IGY_RS22300, WP_000760013.1, IGY_RS01180, IGY_RS07170, IGY_RS12290, IGY_RS09480, WP_000640856.1, IGY_RS23740, WP_016078098.1, WP_000148217.1, IGY_RS00325, IGY_RS00320, WP_016078361.1, WP_016077273.1, IGY_RS06370, IGY_RS13105, IGY_RS11825, IGY_RS08935, IGY_RS16235, WP_000591707.1, WP_000414849.1, IGY_RS25875, IGY_RS16835, WP_000869595.1, IGY_RS20790, IGY_RS29965, IGY_RS23680, IGY_RS14285, IGY_RS03255, WP_000103654.1